Model Exported from COBRA Toolbox (emilpaulitz/PCM): MetaCyc:gamma-glutamyl cycle (plant pathway)
Organism: an organism or community that the file does not name
4 reactions and 9 genes.

- H2O, water + Cys-Gly => Glycine + Cysteine in the chloroplast. L-cysteinylglycine dipeptidase (EC 3.4.11.1, 3.4.11.2, 3.4.11.23, 3.4.13.-), encoded by LOC4346337. Imported from aragem model, gpr from Uniprot
- Adenosine 5-triphosphate + Glycine + gamma-L-Glutamyl-L-cysteine => Adenosine 5-diphosphate + Orthophosphate + Glutathione + 2 H+, proton in the chloroplast. gamma-L-glutamyl-L-cysteine:glycine ligase (ADP-forming) (EC 6.3.2.3), encoded by LOC4351008. Imported from aragem model, gpr from Uniprot
- Adenosine 5-triphosphate + Glutamate + Cysteine => Adenosine 5-diphosphate + Orthophosphate + gamma-L-Glutamyl-L-cysteine in the chloroplast. L-glutamate:L-cysteine gamma-ligase (ADP-forming) (EC 6.3.2.2), encoded by LOC4337696 or LOC4343165 or lcl_NC_029260.1_prot_XP_015640661.1_274 or lcl_NC_029260.1_prot_XP_015640662.1_275 or lcl_NC_029262.1_prot_XP_015647910.1_1491.
- 2 H2O, water + Adenosine 5-triphosphate + 5-Oxoproline => Adenosine 5-diphosphate + Orthophosphate + Glutamate + 2 H+, proton in the chloroplast. 5-oxo-L-proline amidohydrolase (ATP-hydrolysing) (EC 3.5.2.9), encoded by Potri.017G124400 or Potri.004G091000. Evidence and GPR from Uniprot or BRENDA